Cardiolipin Biosynthesis CL(18:1(9Z)/22:5(7Z,10Z,13Z,16Z,19Z)/18:0/22:5(4Z,7Z,10Z,13Z,16Z)) (PW299212)

Organism: Mus musculus
Category: Metabolic
Propagated by homology from PW217820

Description:
Cardiolipin (CL) is an important component of the inner mitochondrial membrane where it constitutes about 20% of the total lipid composition. It is essential for the optimal function of numerous enzymes that are involved in mitochondrial energy metabolism (Wikipedia). Cardiolipin biosynthesis occurs mainly in the mitochondria, but there also exists an alternative synthesis route for CDP-diacylglycerol that takes place in the endoplasmic reticulum. This second route may supplement this pathway. All membrane-localized enzymes are coloured dark green in the image. First, dihydroxyacetone phosphate (or glycerone phosphate) from glycolysis is used by the cytosolic enzyme glycerol-3-phosphate dehydrogenase [NAD(+)] to synthesize sn-glycerol 3-phosphate. Second, the mitochondrial outer membrane enzyme glycerol-3-phosphate acyltransferase esterifies an acyl-group to the sn-1 position of sn-glycerol 3-phosphate to form 1-acyl-sn-glycerol 3-phosphate (lysophosphatidic acid or LPA). Third, the enzyme 1-acyl-sn-glycerol-3-phosphate acyltransferase converts LPA into phosphatidic acid (PA or 1,2-diacyl-sn-glycerol 3-phosphate) by esterifying an acyl-group to the sn-2 position of the glycerol backbone. PA is then transferred to the inner mitochondrial membrane to continue cardiolipin synthesis. Fourth, magnesium-dependent phosphatidate cytidylyltransferase catalyzes the conversion of PA into CDP-diacylglycerol. Fifth, CDP-diacylglycerol--glycerol-3-phosphate 3-phosphatidyltransferase synthesizes phosphatidylglycerophosphate (PGP). Sixth, phosphatidylglycerophosphatase and protein-tyrosine phosphatase dephosphorylates PGP to form phosphatidylglycerol (PG). Last, cardiolipin synthase catalyzes the synthesis of cardiolipin by transferring a phosphatidyl group from a second CDP-diacylglycerol to PG. It requires a divalent metal cation cofactor.

Reactions among these elements:
1. Dihydroxyacetone phosphate + NADH => Glycerol 3-phosphate + NAD; catalysed by Glycerol-3-phosphate dehydrogenase [NAD(+)], cytoplasmic (Gpd1)
2. Oleoyl-CoA + Glycerol 3-phosphate => Coenzyme A + LysoPA(18:1(9Z)/0:0); catalysed by Glycerol-3-phosphate acyltransferase (Gpam), glycerol-3-phosphate acyltransferase
3. LysoPA(18:1(9Z)/0:0) + Clupanodonoyl-CoA => PA(18:1(9Z)/22:5(7Z,10Z,13Z,16Z,19Z)) + Coenzyme A; catalysed by 1-Acyl-sn-glycerol-3-phosphate acyltransferase epsilon (Agpat5)
4. Cytidine triphosphate + PA(18:1(9Z)/22:5(7Z,10Z,13Z,16Z,19Z)) => Pyrophosphate + CDP-DG(18:1(9Z)/22:5(7Z,10Z,13Z,16Z,19Z)); catalysed by Phosphatidate cytidylyltransferase 2 (Cds2)
5. CDP-DG(18:1(9Z)/22:5(7Z,10Z,13Z,16Z,19Z)) + Glycerol 3-phosphate => PGP(18:1(9Z)/22:5(7Z,10Z,13Z,16Z,19Z)) + Cytidine monophosphate; catalysed by CDP-diacylglycerol--glycerol-3-phosphate 3-phosphatidyltransferase, mitochondrial (Pgs1)

Proteins:
Glycerol-3-phosphate dehydrogenase [NAD(+)], cytoplasmic (Gpd1, P13707); Glycerol-3-phosphate dehydrogenase [NAD(+)], cytoplasmic (Gpd1, Q5DTS5); 1-Acyl-sn-glycerol-3-phosphate acyltransferase epsilon (Agpat5, Q9D1E8); 1-acyl-sn-glycerol-3-phosphate acyltransferase epsilon (Agpat5, Q8CGN6); Phosphatidate cytidylyltransferase 2 (Cds2, Q99L43); Phosphatidate cytidylyltransferase 2 (Cds2, Q6NSU1); CDP-diacylglycerol--glycerol-3-phosphate 3-phosphatidyltransferase, mitochondrial (Pgs1, Q8BHF7); CDP-diacylglycerol--glycerol-3-phosphate 3-phosphatidyltransferase, mitochondrial (Pgs1, Q8R4R7); Phosphatidylglycerophosphatase and protein-tyrosine phosphatase 1 (Ptpmt1, Q66GT5); Phosphatidylglycerophosphatase and protein-tyrosine phosphatase 1 (Ptpmt1, Q9D622); Glycerol-3-phosphate acyltransferase; Cardiolipin synthase

Genes in the diagram:
Gpam, Crls1

Metabolites:
CDP-DG(18:0/22:5(4Z,7Z,10Z,13Z,16Z)); CDP-DG(18:1(9Z)/22:5(7Z,10Z,13Z,16Z,19Z)); Clupanodonoyl-CoA; Coenzyme A; Cytidine monophosphate; Cytidine triphosphate; Dihydroxyacetone phosphate; Glycerol 3-phosphate; Hydrogen Ion; LysoPA(18:1(9Z)/0:0); NAD; NADH; Oleoyl-CoA; PA(18:1(9Z)/22:5(7Z,10Z,13Z,16Z,19Z)); PG(16:0/16:0); PGP(18:1(9Z)/22:5(7Z,10Z,13Z,16Z,19Z)); Phosphate; Pyrophosphate; Water